Plasmodium falciparum 3D7_GCF_000002765.6.seed (wupeng1998/PEAR), a genome-scale metabolic model of Plasmodium falciparum 3D7: subsystems with one or two reactions
The model file names no subsystems; reactions are grouped by the subsystem or pathway that their identifiers have in BiGG, VMH, KEGG or MetaCyc, so a group may be only a fragment of its pathway.

1. GDP-mannose 4,6-hydro-lyase (GDP-4-dehydro-6-deoxy-D-mannose-forming), EC 4.2.1.47
   GDP-mannose -> H2O + GDP-4-dehydro-D-rhamnose  (cytosol)
   Genes: XP_001349387.1
2. D-Mannose 6-phosphate 1,6-phosphomutase, EC 5.4.2.8
   D-mannose-6-phosphate <-> D-Mannose1-phosphate  (cytosol)
   Genes: XP_001347454.2
Subsystem: Fructose and mannose metabolism

1. sn-Glycerol-3-phosphate:NADP+ 2-oxidoreductase, EC 1.1.1.94
   NADP + Glycerol-3-phosphate <-> NADPH + H+ + Glycerone-phosphate  (cytosol)
   Genes: XP_001347828.2
2. sn-Glycerol-3-phosphate:NAD+ 2-oxidoreductase, EC 1.1.1.8, 1.1.1.94
   NAD + Glycerol-3-phosphate <-> NADH + H+ + Glycerone-phosphate  (cytosol)
   Genes: XP_001347828.2
Subsystem: Glycerophospholipid metabolism

1. 2-Phosphonoacetaldehyde phosphonohydrolase, EC 3.11.1.1
   H2O + Phosphonoacetaldehyde -> Phosphate + H+ + Acetaldehyde  (cytosol)
   Genes: XP_001348399.1
Subsystem: Phosphonate and phosphinate metabolism

1. ATP:lipoate adenylyltransferase, EC 2.7.7.63
   ATP + Lipoate -> PPi + Lipoyl-AMP  (cytosol)
   Genes: XP_001349882.1
2. ATP:lipoate adenylyltransferase, EC 2.7.7.63
   ATP + (R)-Lipoic acid -> PPi + Lipoyl-AMP  (cytosol)
   Genes: XP_001349882.1
Subsystem: Lipoic acid metabolism

1. Superoxide:superoxide oxidoreductase, EC 1.15.1.1
   O2 + H2O2 -> 2 H+ + 2 O2-  (cytosol)
   Genes: XP_001349375.1
Subsystem: superoxide radicals degradation

1. FAD-dependent malate dehydrogenase, EC 1.1.5.4, 1.1.99.16
   L-Malate + Ubiquinone-8 -> Oxaloacetate + Ubiquinol-8  (cytosol)
   Genes: XP_966154.1
Subsystem: TCA cycle VII (acetate-producers)

1. L-Proline:tRNA(Pro) ligase (AMP-forming), EC 6.1.1.15
   ATP + L-Proline + tRNA(Pro) -> PPi + AMP + 2 H+ + L-Prolyl-tRNA(Pro)  (cytosol)
   Genes: XP_001352123.1
Subsystem: Aminoacyl-tRNA biosynthesis

1. rxn11040, EC 1.1.1.343, 1.1.1.44
   NAD + 6-Phospho-D-gluconate -> NADH + CO2 + D-Ribulose5-phosphate  (cytosol)
   Genes: XP_001348694.1
Subsystem: heterolactic fermentation

1. F(1)-ATPase, EC 3.6.3.14, 7.1.2.2
   ADP [cytosol] + Phosphate [cytosol] + 4 H+ [extracellular] <-> H2O [cytosol] + ATP [cytosol] + 3 H+ [cytosol]
   Genes: XP_001350751.1 and XP_001349841.1 and XP_001349675.1
Subsystem: ATP biosynthesis

1. Propionyladenylate:CoA propionyltransferase, EC 6.2.1.1, 6.2.1.17
   CoA + Propionyladenylate -> AMP + H+ + Propionyl-CoA  (cytosol)
   Genes: XP_966261.1
Subsystem: Propanoate metabolism

1. Acetoacetate:CoA ligase (AMP-forming), EC 6.2.1.16
   ATP + CoA + Acetoacetate -> PPi + AMP + H+ + Acetoacetyl-CoA  (cytosol)
   Genes: XP_001348934.1 or XP_001349655.1 or XP_001351807.1 or XP_001350916.1 or XP_001350782.1 or XP_002809127.1 or XP_001350416.1 or XP_001349208.1
Subsystem: Butanoate metabolism

1. fumarate reductase complex (i.e. FRD, involved in anaerobic respiration, repressed in aerobic respiration), EC 1.3.5.1, 1.3.99.1
   Succinate + Ubiquinone-8 <-> Fumarate + Ubiquinol-8  (cytosol)
   Genes: XP_001350535.1 or XP_001347618.1
Subsystem: aerobic respiration I (cytochrome c)

1. ATP:glycerol 3-phosphotransferase, EC 2.7.1.30
   ATP + Glycerol -> ADP + H+ + Glycerol-3-phosphate  (cytosol)
   Genes: XP_001350228.1
Subsystem: Glycerolipid metabolism

1. acyl-coenzyme A ligase, EC 6.2.1.3
   ATP + CoA + ocdca -> PPi + AMP + H+ + strcoa  (cytosol)
   Genes: XP_001348934.1 or XP_001349655.1 or XP_001351807.1 or XP_001350916.1 or XP_001350782.1 or XP_002809127.1 or XP_001350416.1 or XP_001349208.1
2. acyl-coenzyme A ligase, EC 6.2.1.3
   ATP + CoA + Myristic acid -> PPi + AMP + H+ + Myristoyl-CoA  (cytosol)
   Genes: XP_001348934.1 or XP_001349655.1 or XP_001351807.1 or XP_001350916.1 or XP_001350782.1 or XP_002809127.1 or XP_001350416.1 or XP_001349208.1
Subsystem: long-chain fatty acid activation

1. 4-Nitrophenyl phosphate phosphohydrolase, EC 3.1.3.1, 3.1.3.2, 3.1.3.41
   H2O + 4-Nitrophenyl phosphate -> Phosphate + PNP  (cytosol)
   Genes: XP_966123.1
Subsystem: Aminobenzoate degradation

1. (S)-dihydroorotate:quinone oxidoreductase, EC 1.3.3.1, 1.3.5.2
   S-Dihydroorotate + Ubiquinone-8 -> Orotate + Ubiquinol-8  (cytosol)
   Genes: XP_966023.1
Subsystem: superpathway of histidine, purine, and pyrimidine biosynthesis

1. acyl-[acyl-carrier-protein] synthetase  (n-C10:0), EC 6.2.1.20
   ATP + Decanoate + ACP -> PPi + AMP + H+ + Decanoyl-ACP  (cytosol)
   Genes: XP_001349595.1
Subsystem: 9-decynoate biosynthesis

1. D-glucose-6-phosphate:NADP+ 1-oxidoreductase, EC 1.1.1.363, 1.1.1.49
   NADP + D-glucose-6-phosphate <-> NADPH + H+ + 6-phospho-D-glucono-1-5-lactone  (cytosol)
   Genes: XP_001348685.1
Subsystem: pentose phosphate pathway (oxidative branch) I

1. thiamin phosphate synthase, EC 2.5.1.3
   2 H+ + 4-Amino-2-methyl-5-diphosphomethylpyrimidine + (2R,5Z)-4-methyl-5-[2-(phosphonatooxy)ethylidene]-2,5-dihydro-1,3-thiazole-2-carboxylate -> CO2 + PPi + Thiamine phosphate  (cytosol)
   Genes: XP_966127.2
Subsystem: thiamine diphosphate biosynthesis I (E. coli)

1. pyruvate:NAD+ 2-oxidoreductase (CoA-acetylating), EC 1.2.1.-, 1.2.1.M10, 1.2.4.1
   NAD + CoA + Pyruvate -> NADH + CO2 + Acetyl-CoA  (cytosol)
   Genes: XP_001349365.1 or XP_001347927.1 or XP_001348615.2 or XP_001347486.2 or XP_001349365.1
Subsystem: pyruvate fermentation to acetate and lactate I

1. rxn43581_c0, EC 1.17.7.3
   H2O + 1-Hydroxy-2-methyl-2-butenyl 4-diphosphate + Oxidized-flavodoxins <-> 2 H+ + 2-C-methyl-D-erythritol2-4-cyclodiphosphate + Reduced-flavodoxins  (cytosol)
   Genes: XP_001347505.1
Subsystem: methylerythritol phosphate pathway I

1. octanoyl:GcvH transferase, EC 2.3.1.181
   Octanoyl-ACP + Gcv-H <-> H+ + ACP + N(6)-octanoyl-L-lysine residue  (cytosol)
   Genes: XP_001349288.2
Subsystem: lipoate biosynthesis and incorporation III (Bacillus)

1. carbamate hydro-lyase, EC 3.5.1.110, 4.2.1.104
   2 H+ + Carbamate -> CO2 + NH3  (cytosol)
Subsystem: Nitrogen metabolism

1. 6-Amino-2-oxohexanoate cyclation
   2-Oxo-6-aminocaproate -> H2O + H+ + delta1-Piperideine-2-carboxylate  (cytosol)
Subsystem: Lysine degradation

1. rxn02989
   2-Amino-3-carboxymuconate semialdehyde -> H2O + Quinolinate  (cytosol)
Subsystem: Tryptophan metabolism

1. RXN-8243
   H2O2 + 2-Oxo-6-aminocaproate -> H2O + CO2 + 5-Aminopentanoate  (cytosol)
Subsystem: L-lysine degradation VII

1. D-arabinose-5-phosphate aldose-ketose-isomerase, EC 5.3.1.13
   D-Ribulose5-phosphate -> D-Arabinose5-phosphate  (cytosol)
Subsystem: superpathway of (Kdo)2-lipid A biosynthesis

1. heptosyltransferase I (LPS core synthesis), EC 2.4.-.-
   kdo2-lipid a + ADP-L-glycero-D-manno-heptose + 3 H+ -> heptosyl-kdo2-lipidA + ADP  (cytosol)
2. heptosyltransferase II (LPS core synthesis), EC 2.-.-.-
   ADP-L-glycero-D-manno-heptose + heptosyl-kdo2-lipidA -> ADP + heptosyl-heptosyl-kdo2-lipidA  (cytosol)
Subsystem: Lipid A-core biosynthesis (E. coli K-12)

1. 4-hydroxybenzaldehyde:NAD+ oxidoreductase, EC 1.2.1.28, 1.2.1.64
   p-Hydroxybenzaldehyde + H2O + NAD -> NADH + 2 H+ + 4-Hydroxybenzoate  (cytosol)
Subsystem: Toluene degradation

1. L-Aspartate-4-semialdehyde hydro-lyase (adding pyruvate and cyclizing), EC 4.2.1.52
   L-Aspartate4-semialdehyde + Pyruvate -> Dihydrodipicolinate + 2 H2O + H+  (cytosol)
Subsystem: L-lysine biosynthesis I

1. D-glucose transport in via proton symport
   D-Glucose [extracellular] + H+ [extracellular] -> D-Glucose [cytosol] + H+ [cytosol]
Subsystem: 1,3-propanediol biosynthesis (engineered)

1. Farnesyl diphosphate:Isopentenyl diphosphate farnesyl cistransferase, EC 2.5.1.-
   Isopentenyldiphosphate + Farnesyldiphosphate -> trans,trans,cis-Geranylgeranyl diphosphate + PPi + H+  (cytosol)
Subsystem: rubber biosynthesis

1. alpha,alpha-Trehalose-6-phosphate phosphoglucohydrolase, EC 3.2.1.122, 3.2.1.93
   D-Glucose + D-glucose-6-phosphate -> Trehalose 6-phosphate + H2O  (cytosol)
Subsystem: Starch and sucrose metabolism

1. alanine racemase, EC 5.1.1.1
   L-Alanine -> D-Alanine  (cytosol)
2. D-AlanineD-Alanine ligase (ADP-forming), EC 6.3.2.4
   ATP + 2 D-Alanine -> Ala-Ala + ADP + Phosphate + H+  (cytosol)
Subsystem: D-Alanine metabolism

1. L-aspartate 1-carboxy-lyase (beta-alanine-forming), EC 4.1.1.11, 4.1.1.15
   L-Aspartate + H+ -> beta-Alanine + CO2  (cytosol)
Subsystem: beta-Alanine metabolism

1. L-Lysine:NAD+ 6-oxidoreductase (deaminating), EC 1.4.1.18
   Allysine + NADH + NH3 + H+ -> H2O + NAD + L-Lysine  (cytosol)
Subsystem: Tropane, piperidine and pyridine alkaloid biosynthesis

1. UDPglucose:D-glucose-6-phosphate 1-alpha-D-glucosyltransferase, EC 2.4.1.15
   UDP + Trehalose 6-phosphate -> UDP-glucose + D-glucose-6-phosphate  (cytosol)
Subsystem: trehalose biosynthesis I

1. glycinamide ribonucleotide transformylase, EC 2.1.2.-
   ATP + Formate + GAR -> ADP + Phosphate + H+ + N-Formyl-GAR  (cytosol)
Subsystem: superpathway of purine nucleotides de novo biosynthesis II

1. L-Phenylalanine:2-oxoglutarate aminotransferase, EC 2.6.1.1, 2.6.1.5, 2.6.1.57
   L-Glutamate + Phenylpyruvate -> 2-Oxoglutarate + L-Phenylalanine  (cytosol)
Subsystem: Phenylalanine metabolism

1. L-lysine:8-amino-7-oxononanoate aminotransferase, EC 2.6.1.105
   L-Lysine + 8-Amino-7-oxononanoate -> 7-8-Diaminononanoate + Allysine  (cytosol)
Subsystem: biotin biosynthesis II

1. rxn47267_c0, EC 6.3.2.aa
   ATP + L-Glutamate + UDP-N-acetylmuramoyl-L-alanine -> UDP-N-acetyl-alpha-D-muramoyl-L-alanyl-L-glutamate + ADP + Phosphate + H+  (cytosol)
2. rxn41387_c0, EC 5.1.1.e
   H2O + ATP + UDP-N-acetyl-alpha-D-muramoyl-L-alanyl-L-glutamate -> PPi + AMP + 2 H+ + UDP-N-acetylmuramoyl-L-alanyl-D-glutamate  (cytosol)
Subsystem: UDP-N-acetylmuramoyl-pentapeptide biosynthesis III (meso-diaminopimelate containing)

1. rxn41185_c0, EC 1.2.99.-
   an oxidized electron carrier + Glycolaldehyde -> A(H2) + H+ + Glycolate  (cytosol)
Subsystem: superpathway of pentose and pentitol degradation

1. phosphate:oxaloacetate carboxy-lyase (phosphorylating), EC 4.1.1.31
   Phosphate + Oxaloacetate -> Phosphoenolpyruvate + H2CO3  (cytosol)
Subsystem: mixed acid fermentation

1. rxn46249_c0
   3 H2O + H2S2O3 + 2 an oxidized electron carrier -> 3 H+ + 2 Sulfite + 2 A(H2)  (cytosol)
2. R186-RXN
   Sulfite + Trithionate + A(H2) -> H2S2O3 + an oxidized electron carrier  (cytosol)
Subsystem: dissimilatory sulfate reduction II (to thiosulfate)

1. R08677, EC 1.13.11.18
   GSH + S -> S-Sulfanylglutathione  (cytosol)
Subsystem: sulfur oxidation II (Fe+3-dependent)

1. S-sulfanylglutathione:oxygen oxidoreductase, EC 1.13.11.18
   H2O + O2 + S-Sulfanylglutathione -> GSH + H+ + Sulfite  (cytosol)
Subsystem: sulfide oxidation III (persulfide dioxygenase)